output_orthofinder_from_ec042 (PaulineGHG/aucomana): formaldehyde oxidation I
Organism: an organism or community that the file does not name
3 reactions and 3 genes.

1. glucose 6-phosphate 1-dehydrogenase (GLU6PDEHYDROG-RXN)
   D-glucopyranose 6-phosphate + NADP+ -> 6-phospho D-glucono-1,5-lactone + NADPH + H+  (cytosol)
   Genes: ECIAI1_1925

2. 6-phosphogluconolactonase (6PGLUCONOLACT-RXN)
   6-phospho D-glucono-1,5-lactone + H2O -> H+ + D-gluconate 6-phosphate  (cytosol)
   Genes: ECIAI1_0735

3. glucose-6-phosphate isomerase (PGLUCISOM-RXN)
   D-glucopyranose 6-phosphate <-> β-D-fructofuranose 6-phosphate  (cytosol)
   Genes: ECIAI1_4250

Genes: ECIAI1_0735, ECIAI1_1925, ECIAI1_4250